De Novo Triacylglycerol Biosynthesis TG(22:0/22:4(7Z,10Z,13Z,16Z)/22:6(4Z,7Z,10Z,13Z,16Z,19Z)) (SMP0019917, PW020792)

Organism: Homo sapiens
Category: Metabolite Pathway / Metabolic

Summary
A triglyceride (TG, triacylglycerol, TAG, or triacylglyceride) is an ester derived from glycerol and three fatty acids. Triglycerides are the main constituents of body fat in humans and other animals, as well as vegetable fat. They are also present in the blood to enable the bidirectional transference of adipose fat and blood glucose from the liver, and are a major component of human skin oils. (Wikipedia) De novo biosynthesis of triglycerides is also known as the phosphatidic acid pathway, and it is mainly associated with the liver and adipose tissue. All membrane-localized enzymes are coloured dark green in the image. First, dihydroxyacetone phosphate (or glycerone phosphate) from glycolysis is used by the cytosolic enzyme glycerol-3-phosphate dehydrogenase [NAD(+)] to synthesize sn-glycerol 3-phosphate. Second, the mitochondrial outer membrane enzyme glycerol-3-phosphate acyltransferase esterifies an acyl-group to the sn-1 position of sn-glycerol 3-phosphate to form 1-acyl-sn-glycerol 3-phosphate (lysophosphatidic acid or LPA). The next three steps are localized to the endoplasmic reticulum membrane. The enzyme 1-acyl-sn-glycerol-3-phosphate acyltransferase converts LPA into phosphatidic acid (1,2-diacyl-sn-glycerol 3-phosphate) by esterifying an acyl-group to the sn-2 position of the glycerol backbone. Next, magnesium-dependent phosphatidate phosphatase catalyzes the conversion of phosphatidic acid into diacylglycerol. Last, the enzyme diacylglycerol O-acyltransferase synthesizes triacylglycerol from diacylglycerol and a fatty acyl-CoA.

Steps
1. NADH + Dihydroxyacetone phosphate + Hydrogen Ion => NAD + Glycerol 3-phosphate; catalyst: Glycerol-3-phosphate dehydrogenase [NAD(+)], cytoplasmic (GPD1)
2. Docosanoyl-CoA + Glycerol 3-phosphate => Coenzyme A + LPA(22:0/0:0); catalyst: Glycerol-3-phosphate acyltransferase 1, mitochondrial (GPAM)
3. LPA(22:0/0:0) + Adrenoyl-CoA => Coenzyme A + PA(22:0/22:4(7Z,10Z,13Z,16Z)); catalyst: 1-acyl-sn-glycerol-3-phosphate acyltransferase alpha (AGPAT1)
4. Water + PA(22:0/22:4(7Z,10Z,13Z,16Z)) => DG(22:0/22:4(7Z,10Z,13Z,16Z)/0:0) + Phosphate; catalyst: Phosphatidate phosphatase LPIN1 (LPIN1)
5. DG(22:0/22:4(7Z,10Z,13Z,16Z)/0:0) + Docosahexaenoyl-CoA => Coenzyme A + TG(22:0/22:4(7Z,10Z,13Z,16Z)/22:6(4Z,7Z,10Z,13Z,16Z,19Z)); catalyst: Diacylglycerol O-acyltransferase 1 (DGAT1)

Linked pathways
Glycolysis via Dihydroxyacetone phosphate

Proteins
Glycerol-3-phosphate acyltransferase 1, mitochondrial (GPAM, Q9HCL2); Glycerol-3-phosphate dehydrogenase [NAD(+)], cytoplasmic (GPD1, P21695); 1-acyl-sn-glycerol-3-phosphate acyltransferase alpha (AGPAT1, Q99943); Diacylglycerol O-acyltransferase 1 (DGAT1, O75907); Phosphatidate phosphatase LPIN1 (LPIN1, Q14693)

Metabolites
Adrenoyl-CoA; Coenzyme A; DG(22:0/22:4(7Z,10Z,13Z,16Z)/0:0); Dihydroxyacetone phosphate; Docosahexaenoyl-CoA; Docosanoyl-CoA; Glycerol 3-phosphate; Hydrogen Ion; LPA(22:0/0:0); NAD; NADH; PA(22:0/22:4(7Z,10Z,13Z,16Z)); Phosphate; TG(22:0/22:4(7Z,10Z,13Z,16Z)/22:6(4Z,7Z,10Z,13Z,16Z,19Z)); Water

References
PMID 18238778, PMID 21873652, PMID 16214399, PMID 8944226, PMID 24549054, PMID 7772607, PMID 14702039, PMID 17974005